AGORA2 Escherichia coli KTE70: Arginine and proline metabolism
Organism: Escherichia coli KTE70
43 reactions and 63 genes.

reaction | equation | compartment | EC | gene rule | PMID
1-Pyrroline-4-hydroxy-2-carboxylate aminohydrolase (decyclizing) | 1-Pyrroline-4-hydroxy-2-carboxylate + H2O + H+ <=> 2,5-Dioxopentanoate + Ammonium | cytosol | 3.5.4.22 | A1UC_RS22715 | -
5-deoxyadenosine nuclosidase | 5-Deoxyadenosine + H2O => 5-deoxyribose + Adenine | cytosol | - | - | -
Trans-aconitate methyltransferase | trans-Aconitate + S-Adenosyl-L-methionine => E-3-carboxy-2-pentenedioate 6-methyl ester + S-Adenosyl-L-homocysteine | cytosol | 2.1.1.144 | A1UC_RS18645 or WP_001286535.1 | -
S-Adenosyl-L-methionine:[myelin-basic-protein]-arginine N-omega methyltransferase | S-Adenosyl-L-methionine + [Myeline basic protein] L-arginine <=> S-Adenosyl-L-homocysteine + H+ + [Myeline basic protein] N(omega)-methyl-L-arginine | cytosol | - | WP_001572176.1 | -
acetylornithine transaminase | N(2)-acetyl-L-ornithine + 2-Oxoglutarate <=> 2-acetamido-5-oxopentanoate + L-glutamate | cytosol | 2.6.1.11 | 1182677.3.4928_7.peg | -
glutamate 5-kinase | ATP + L-glutamate => ADP + L-Glutamate 5-phosphate | cytosol | 2.7.2.11 | 1182677.3.429.peg | -
Glutamate-5-semialdehyde dehydrogenase, reversible | L-Glutamate 5-phosphate + H+ + NADPH <=> L-Glutamate 5-semialdehyde + NADP+ + phosphate | cytosol | 1.2.1.41 | 1182677.3.430.peg | -
ornithine transacetylase | N(2)-acetyl-L-ornithine + L-glutamate <=> N-acetyl-L-glutamate(2-) + Ornithine | cytosol | 2.3.1.35 | 1182677.3.4927_17.peg | -
acetylglutamate kinase | N-acetyl-L-glutamate(2-) + ATP => N-acetyl-L-gamma-glutamyl phosphate(3-) + ADP | cytosol | 2.7.2.8 | (A1UC_RS06840 or WP_012602482.1) or (A1UC_RS06840 or WP_012602482.1) | -
L-Arginine:glycine amidinotransferase | 4-Aminobutanoate + L-arginine <=> 4-Guanidinobutanoate + Ornithine | cytosol | - | A1UC_RS24710 or A1UC_RS06900 or A1UC_RS20585 or A1UC_RS14860 | -
Adenosylmethionine Decarboxylase | S-Adenosyl-L-methionine + H+ => S-Adenosylmethioninamine + CO2 | cytosol | 4.1.1.50 | A1UC_RS24135 | -
allophanate hydrolase | Allophanate + H2O + 3 H+ => 2 CO2 + 2 Ammonium | cytosol | 3.5.1.54 | A1UC_RS21180 and A1UC_RS21175 | -
amidase | 4-Guanidinobutanamide + H2O => 4-Guanidinobutanoate + Ammonium | cytosol | 3.5.1.4 | A1UC_RS23660 | -
amidase | H2O + 2-Phenylacetamide => Ammonium + phenylacetate | cytosol | 3.5.1.4 | A1UC_RS23660 | -
amidase | Acetamide + H2O => Acetate + Ammonium | cytosol | 3.5.1.4 | A1UC_RS23660 | -
amidase | Acrylamide + H2O => acrylate + Ammonium | cytosol | 3.5.1.4 | A1UC_RS23660 | -
arginine decarboxylase | L-arginine + H+ => agmatinium(2+) + CO2 | cytosol | 4.1.1.19 | A1UC_RS06010 or A1UC_RS12555 or (WP_001295380.1 or WP_000978648.1) | -
agmatinase | agmatinium(2+) + H2O => Putrescine + Urea | cytosol | 3.5.3.11 | A1UC_RS12565 or WP_000105566.1 | -
Spermidine:putrescine 4-aminobutyltransferase | Putrescine + Spermidine <=> trimethylenediaminium + Homospermidine | cytosol | - | A1UC_RS06945 or WP_001572159.1 | -
Putrescine:putrescine 4-aminobutyltransferase (ammonia-forming) | 2 Putrescine <=> Homospermidine + Ammonium | cytosol | - | A1UC_RS06945 or WP_001572159.1 | -
Putrescine Transaminase | 2-Oxoglutarate + Putrescine => 4-Aminobutanal + L-glutamate | cytosol | 2.6.1.29 | WP_032142886.1 or A1UC_RS11460 | -
Arginine racemase | L-arginine <=> D-arginine | cytosol | - | A1UC_RS15360 or A1UC_RS07375 | -
Arginine succinyltransferase | L-arginine + Succinyl-CoA => CoA + H+ + N2-Succinyl-L-arginine | cytosol | 2.3.1.109 | WP_001571523.1 or A1UC_RS02270 | -
Succinylarginine dihydrolase | 2 H2O + 2 H+ + N2-Succinyl-L-arginine => CO2 + 2 Ammonium + N2-Succinyl-L-ornithine | cytosol | 2.6.1.69 | WP_000994956.1 or A1UC_RS02280 | -
Succinylornithine transaminase | 2-Oxoglutarate + N2-Succinyl-L-ornithine => L-glutamate + N2-Succinyl-L-glutamate 5-semialdehyde | cytosol | 2.6.1.81 | A1UC_RS02265 | -
Succinylglutamic semialdehyde dehydrogenase | H2O + NAD+ + N2-Succinyl-L-glutamate 5-semialdehyde => 2 H+ + NADH + N2-Succinyl-L-glutamate | cytosol | 1.2.1.71 | A1UC_RS02275 | -
Succinylglutamate desuccinylase | H2O + N2-Succinyl-L-glutamate => L-glutamate + Succinate | cytosol | 3.5.1.96 | (A1UC_RS02285 or WP_000368502.1) or (A1UC_RS02285 or WP_000368502.1) | -
Carbamate kinase | ATP + CO2 + Ammonium => ADP + Carbamoyl phosphate + 2 H+ | cytosol | - | WP_000240546.1 or A1UC_RS22165 or A1UC_RS07505 or WP_000855404.1 | -
N-acetylornithine carbamoyltransferase | N(2)-acetyl-L-ornithine + Carbamoyl phosphate => N-Acetyl-L-citrulline + phosphate | cytosol | 2.1.3.9 | A1UC_RS12610 or WP_000098632.1 or A1UC_RS14855 or WP_000087280.1 | -
Creatinine iminohydrolase | creatinine + H2O + H+ <=> N-Methylhydantoin + Ammonium | cytosol | - | A1UC_RS19595 or WP_001571344.1 | -
L-Erythro-4-Hydroxyglutamate:2-Oxoglutarate Aminotransferase | 2-Oxoglutarate + erythro-4-hydroxy-L-glutamate(1-) => 4-hydroxy-2-oxoglutarate(2-) + L-glutamate | cytosol | 2.6.1.1 | A1UC_RS16720 or WP_000462687.1 | -
2-dehydro-3-deoxy-phosphogluconate aldolase | 4-hydroxy-2-oxoglutarate(2-) <=> glyoxylate + Pyruvate | cytosol | 4.1.2.14 | ((A1UC_RS12600 or A1UC_RS01770) and A1UC_RS01770) or (A1UC_RS01770 or A1UC_RS12600) | -
gamma-glutamyl-gamma aminobutyric acid dehydrogenase | gamma-glutamyl-gamma-butyraldehyde + H2O + NADP+ <=> gamma-glutamyl-gamma aminobutyric acid + 2 H+ + NADPH | cytosol | 1.2.1.- | A1UC_RS19455 or (WP_001289165.1 or A1UC_RS09750 or WP_000799956.1) | -
Gamma-glutamyl-gamma aminobutyric acid dehydrogenase, NAD | gamma-glutamyl-gamma-butyraldehyde + H2O + NAD+ <=> gamma-glutamyl-gamma aminobutyric acid + 2 H+ + NADH | cytosol | 1.2.1.- | A1UC_RS19455 or (WP_000799956.1 or A1UC_RS09750 or WP_001289165.1) | -
methylthioadenosine nucleosidase | 5-Methylthioadenosine + H2O => 5-Methylthio-D-ribose + Adenine | cytosol | 3.2.2.16 | A1UC_RS23930 and A1UC_RS23930 | -
L-ProlineNADP+ 5-oxidoreductase | NADP+ + L-proline <=> 1-Pyrroline-5-carboxylate + 2 H+ + NADPH | cytosol | 1.5.1.2 | WP_001571012.1 or A1UC_RS22875 | -
L-ProlineNAD+ 5-Oxidoreductase | NAD+ + L-proline => 1-Pyrroline-5-carboxylate + 2 H+ + NADH | cytosol | 1.5.1.2, 1.5.99.8 | WP_001571012.1 or A1UC_RS22875 | -
Proline Dehydrogenase | FAD + L-proline => 1-Pyrroline-5-carboxylate + FADH2 + H+ | cytosol | 1.5.-.-, 1.5.99.8 | A1UC_RS17110 | -
Proline dehydrogenase (trans-4-Hydroxy-L-proline) | trans-4-hydroxy-L-proline + FAD <=> L-1-Pyrroline-3-hydroxy-5-carboxylate + FADH2 + H+ | cytosol | 1.5.99.8 | A1UC_RS17110 | -
Glutathionylspermidine amidase | Glutathionylspermidine + H2O => Reduced glutathione + Spermidine | cytosol | 3.5.1.78 | A1UC_RS11895 | -
Glutathionylspermidine synthetase | ATP + Reduced glutathione + Spermidine => ADP + Glutathionylspermidine + H+ + phosphate | cytosol | 6.3.1.8 | A1UC_RS11895 | -
Spermidine acetyltransferase | Acetyl-CoA + Spermidine => N(1)-acetylspermidinium(2+) + CoA + H+ | cytosol | 2.3.1.57 | A1UC_RS03320 or WP_001138584.1 | -
Spermidine acetyltransferase (N8) | Acetyl-CoA + Spermidine => CoA + H+ + N(8)-acetylspermidinium(2+) | cytosol | 2.3.1.57, 2.6.1.29 | WP_001138584.1 or A1UC_RS03320 | -

Genes: A1UC_RS22715, A1UC_RS06840, WP_012602482.1, A1UC_RS12610, WP_000098632.1, A1UC_RS14855, WP_000087280.1, A1UC_RS18645, WP_001286535.1, 1182677.3.4928_7.peg, A1UC_RS24135, A1UC_RS12565, WP_000105566.1, A1UC_RS21180, A1UC_RS21175, A1UC_RS23660, A1UC_RS24710, A1UC_RS06900, A1UC_RS20585, A1UC_RS14860, A1UC_RS06010, A1UC_RS12555, WP_001295380.1, WP_000978648.1, A1UC_RS15360, A1UC_RS07375, WP_001571523.1, A1UC_RS02270, WP_000240546.1, A1UC_RS22165, A1UC_RS07505, WP_000855404.1, A1UC_RS19595, WP_001571344.1, A1UC_RS12600, A1UC_RS01770, A1UC_RS16720, WP_000462687.1, 1182677.3.430.peg, A1UC_RS19455, WP_001289165.1, A1UC_RS09750, WP_000799956.1, 1182677.3.429.peg, A1UC_RS11895, WP_001572176.1, A1UC_RS23930, 1182677.3.4927_17.peg, WP_001571012.1, A1UC_RS22875, A1UC_RS17110, A1UC_RS06945, WP_001572159.1, WP_032142886.1, A1UC_RS11460, WP_000994956.1, A1UC_RS02280, A1UC_RS02285, WP_000368502.1, A1UC_RS02275, A1UC_RS02265, A1UC_RS03320, WP_001138584.1